Exchange/demand reaction in Escherichia coli MS 119 7
Subsystem of AGORA2 Escherichia coli MS 119 7, a genome-scale metabolic model of Escherichia coli MS 119 7, version 2.01. It holds 585 reactions and 114 genes.

reaction | equation | compartment | EC | gene rule | PMID
DM_atp_c_: Demand for ATP, Cytosolic | ATP + H2O -> ADP + H+ + phosphate | cytosol | - | - | -
dreplication: DNA replication | -> DNA replication | cytosol | - | unknown gene and HMPREF9346_RS09230 and (HMPREF9346_RS05045 or WP_000059111.1) and unknown gene and (HMPREF9346_RS12190 or WP_001281242.1) and unknown gene and HMPREF9346_RS19070 and HMPREF9346_RS22790 and HMPREF9346_RS12700 and HMPREF9346_RS16825 and unknown genes and HMPREF9346_RS05040 and HMPREF9346_RS16905 and (HMPREF9346_RS16655 or WP_000918827.1) and (HMPREF9346_RS05030 or WP_000072067.1) and unknown gene and HMPREF9346_RS06005 and HMPREF9346_RS20000 and unknown gene and HMPREF9346_RS10505 and (HMPREF9346_RS08095 or WP_000290840.1 or HMPREF9346_RS0125080 or HMPREF9346_RS02025 or HMPREF9346_RS02050) and HMPREF9346_RS02010 | -
pbiosynthesis: Protein biosynthesis | -> Protein biosynthesis | cytosol | - | HMPREF9346_RS11325 and HMPREF9346_RS19020 and HMPREF9346_RS06025 and HMPREF9346_RS06930 and HMPREF9346_RS18270 and HMPREF9346_RS11275 and HMPREF9346_RS13395 and HMPREF9346_RS13640 and HMPREF9346_RS07965 and HMPREF9346_RS11250 and HMPREF9346_RS11570 and HMPREF9346_RS15275 and HMPREF9346_RS11285 and HMPREF9346_RS17750 and HMPREF9346_RS11255 and HMPREF9346_RS11225 and HMPREF9346_RS11230 and HMPREF9346_RS01830 and HMPREF9346_RS03685 and HMPREF9346_RS16660 and HMPREF9346_RS04765 and HMPREF9346_RS17760 and HMPREF9346_RS11320 and (HMPREF9346_RS04230 or HMPREF9346_RS11215) and HMPREF9346_RS11310 and HMPREF9346_RS11295 and HMPREF9346_RS07035 and HMPREF9346_RS13400 and HMPREF9346_RS11260 and HMPREF9346_RS11265 and HMPREF9346_RS11290 and HMPREF9346_RS19930 and HMPREF9346_RS07030 and HMPREF9346_RS11270 and HMPREF9346_RS11280 and (HMPREF9346_RS20995 or HMPREF9346_RS18620) and HMPREF9346_RS11210 and HMPREF9346_RS17765 and HMPREF9346_RS11300 and HMPREF9346_RS11205 and unknown gene and HMPREF9346_RS11240 and HMPREF9346_RS05930 and HMPREF9346_RS0124115 and HMPREF9346_RS11235 and HMPREF9346_RS11355 and HMPREF9346_RS11315 and HMPREF9346_RS11305 and HMPREF9346_RS17770 and HMPREF9346_RS11245 and HMPREF9346_RS18275 and HMPREF9346_RS15000 and HMPREF9346_RS15265 and unknown gene and HMPREF9346_RS15005 and HMPREF9346_RS21945 and unknown gene and HMPREF9346_RS11360 and HMPREF9346_RS05565 and HMPREF9346_RS17755 and HMPREF9346_RS10515 and (HMPREF9346_RS02015 or HMPREF9346_RS04235) and HMPREF9346_RS23030 and HMPREF9346_RS05605 and HMPREF9346_RS05050 and HMPREF9346_RS17965 and HMPREF9346_RS03680 and (WP_000004454.1 or HMPREF9346_RS11160) and HMPREF9346_RS16125 and HMPREF9346_RS20460 and HMPREF9346_RS01815 and HMPREF9346_RS18265 and HMPREF9346_RS03690 and unknown gene and HMPREF9346_RS17375 and HMPREF9346_RS04760 and HMPREF9346_RS11195 | -
rtranscription: RNA transcription | -> RNA transcription | cytosol | - | HMPREF9346_RS03695 and (HMPREF9346_RS16650 or WP_000437371.1) and (HMPREF9346_RS06950 or WP_001031057.1) and (WP_000239730.1 or HMPREF9346_RS05055) and HMPREF9346_RS01820 and HMPREF9346_RS14315 and HMPREF9346_RS11200 and HMPREF9346_RS16705 and unknown genes and HMPREF9346_RS03700 and unknown gene and HMPREF9346_RS0123310 | -
Boundary reactions, cytosol, leaves the system: 4-Hydroxy-benzyl alcohol; 5-deoxyribose; 5-Methylthio-D-ribose; S-Adenosyl-4-methylthio-2-oxobutanoate; glycolaldehyde; Hydroquinone; Sodium; Biotin; 5-Deoxyadenosine; glycine betaine; KDO(2)-lipid IV(A) with laurate; [ThiS protein].
Boundary reactions, extracellular space, both ways: 1,5-Diaminopentane; 1-hydroxy S-ibuprofen; 1-hydroxy S-ibuprofen-glucuronide; 1-OH-midazolam-glucuronide; 1-OH-midazolam; 2-Dehydro-3-deoxy-D-gluconate; 2-Demethylmenaquinone 8; 2-hydroxy-atorvastatin-acid / ortho-hydroxy-atorvastatin acid; 2-hydroxy-atorvastatin-acyl-glucuronide; 2-hydroxy-atorvastatin-lactone / ortho-hydroxy-atorvastatin lactone; 2-hydroxy-atorvastatin-lactone-glucuronide; 2-hydroxy-S-ibuprofen; 2-hydroxy S-ibuprofen-glucuronide; 2-Hydroxyphenylacetate; 2-Oxobutanoate; 2-Hydroxycarbamazepine; 2-Hydroxy Carbamazepine Glucuronide; 2-Hydroxymetronidazole; 2-Hydroxymetronidazole Glucuronide; (3,4-dihydroxyphenyl)acetate; L-dopa; 3-hydroxy S-ibuprofen; 3-hydroxy S-ibuprofen-glucuronide; 3-Hydroxyphenylacetate; 3-methoxy-acetaminophen; 3-Hydroxycarbamazepine; 3-Hydroxy Carbamazepine Glucuronide; 3-Hydroxydesloratadine; 3-Hydroxydesloratadine Glucuronide; 3-Hydroxy N-Desethylamiodarone (3-Hydroxy_MDEA) (M8); 3-Hydroxy N-Desethylamiodarone Glucuronide (3-Hydroxy_MDEA_Glc) (M15); 3-Hydroxymorphinan; 3-Hydroxymorphinan O-Glucuronide; 4-Aminobutanoate; 4-Aminobenzoate; 4-Dehydroxytempol; 4-Dehydroxytempol 1-O-Glucuronide; 4-OH-midazolam-glucuronide; (4-hydroxyphenyl)acetaldehyde; 4-Hydroxydiclofenac; 4-Hydroxydiclofenac Glucuronide; 4-Hydroxybenzyl Ketoprofen; 4-Hydroxybenzyl Ketoprofen Glucuronide; 4-Hydroxy Levamisole (M1); 4-Hydroxy Levamisole Glucuronide; 4-Hydroxymethamphetamine; 4-Hydroxymethamphetamine Glucuronide; 4-Hydroxypropanolol; 4-Hydroxypropranolol Glucuronide; 4-Hydroxytriazolam; 4-Hydroxy Triazolam Glucuronide; 4-Hydroxyvoriconazole; 4-Hydroxyvoriconazole Glucuronide; 4-OH-midazolam; 5-Aminosalicylic Acid (Mesalamine); 5-Fluorouracil; 5-Methyltetrahydrofolate; 5-Hydroxy-Sulfapyridine; 5-Hydroxy-Sulfapyridine-O-Glucuronide; 5-hydroxy-fluvastatin; 5-hydroxy-fluvastatin-glucuronide; 6-beta-OH-gliclazide; 6-beta-OH-gliclazide-glucuronide; 6-hydroxy-fluvastatin; 6-hydroxy-fluvastatin-glucuronide; 7-Aminoclonazepam; 7-beta-OH-gliclazide; 7-beta-OH-gliclazide-glucuronide; 7-Dehydrochenodeoxycholate; 3alpha,12alpha-Dihydroxy-7-oxo-5beta-cholanate; 7-hydroxy-Efavirenz; 7-hydroxy-Efavirenz Glucuronide; 8,14-Dihydroxyefavirenz; 8,14-Dihydroxyefavirenz Glucuronide; 8-hydroxy-Efavirenz; 8-hydroxy-Efavirenz Glucuronide; chenodeoxycholate; L-cysteate(1-); N-Hydroxylated Phenacetin; N-Hydroxylated Phenacetin Glucuronide; R-6-Hydroxywarfarin; R-6-Hydroxywarfarin Glucuronate; R-7-Hydroxywarfarin; R-7-Hydroxy Warfarin Glucuronate; R-8-Hydroxywarfarin; R-8-Hydroxywarfarin Glucuronate; S-4-Hydroxywarfarin; S-4-Hydroxywarfarin Glucuronate; S-6-Hydroxywarfarin; S-6-Hydroxywarfarin Glucuronate; Acetate; N-Acetyl-5-Aminosalicylic Acid; Acetyl 4-Aminobenzoylglycine; Acetyl 4-Aminobenzoylglycine Glucuronide; Acetaldehyde; N-acetyl-D-glucosamine; N-Acetylisoniazid; acetaminophen/ paracetamol; Acetaminophen Glucuronide; Acetaminophen glucuronide; Adenosine; Adenosylcobalamin; 2-Oxoglutarate; D-alanine; L-alanine; L-alanyl-L-aspartate; L-alanyl-L-glutamine; L-alanyl-L-glutamate; L-alanylglycine; L-alanyl-L-histidine; L-alanyl-L-leucine; L-alanyl-L-threonine; Allantoin; 4-Hydroxyalprazolam; 4-Hydroxyalprazolam Glucuronide; Alpha-Hydroxyalprazolam; Alpha-Hydroxyalprazolam Glucuronide; Desmethylalfentanil (AM14); Desmethylalfentanil Glucuronide (AM14 Glucuronide); AM1c (cyclosporine); AM1c-glucuronide (cyclosporine); N-(4-Hydroxyphenyl)Propanamide (AM5); N-(4-Hydroxyphenyl)Propanamide Glucuronide (AM5 Glucuronide); Desmethylnoralfentanil (AM6); Desmethylnoralfentanil Glucuronide (AM6 Glucuronide); Amiodarone; Carboxylamiodarone (M12); Carboxylamiodarone Glucuronide (M19); Amiodarone Glucuronide (M16); 4-Aminobenzoylglycine; 4-Aminobenzoylglycine Glucuronide; Oxidation Product Of M3 M6; Amantadine M6 Glucuronide; 7-Amino Nitrozepam; L-arabinose; Arbutin; L-arginine; L-asparagine; arsenite; arsenate; L-aspartate; atorvastatin-acid; atorvastatin-acyl-glucuronide / G2; atorvastatin-ether-glucuronide -G1; atorvastatin-lactone; atorvastatin-lactone-ether-glucuronide / G3; (Bis-(P-Hydroxyphenyl)-Pyridyl-2-Methane; Bis-(P-Hydroxy-Phenyl)-Pyridyl-2-Methane Glucuronide; BILR 355; BILR M10.
Boundary reactions, extracellular space, both ways: BILR M12; BILR M14; BILR M15; BILR M16; BILR M7; Bosentan; Bosentan Glucuronide; Biotin; butanesulfonate; benzoate; Benzoic Acid Glucuronide; Benzamide; calcium(2+); S-carboxy ibuprofen; S-carboxy ibuprofen glucuronide; Cob(I)alamin; Cob(II)alamin; Carbamazepine; Carbamazepine Glucuronide; Cadmium; CD6168; CD6168 Glucuronide; cellobiose; L-cysteinylglycine; Chloramphenicol; Chloramphenicol 3-Glucuronide; Choline; Cholate; Citrate; Chloride; Celecoxib; Carboxycelecoxib; Carboxycelecoxib Glucuronide; Celecoxib Glucuronide; Clopidogrel Carboxylic Acid; Clopidogrel Acyl-Beta-D-Glucuronide; Carbon dioxide; Co2+; L-Carnitine; cerivastatin-M1; cerivastatin-M23; cytosine; crotonobetaine; Cu2+; cerivastatin-M1-glucuronide; cerivastatin-M23-glucuronide; Cyanate; Cytidine; Clonazepam; Deaminated Amiodarone (M5); Deaminated Amiodarone Glucuronide (M14); 2-deoxyadenosine; Diclofenac; Diclofenac Acyl Glucuronide; deoxycholic acid; Deoxycytidine; Di-N-Desethylamiodarone (DDEA); Di-N-Desethylamiodarone Glucuronide Conjugate (DDEA_Glc); Desmethylastemizole; Desmethylastemozole Glucuronide; Gemcitabine; 2,2-Difluorodeoxyuridine; glycochenodeoxycholate; Deoxyguanosine; 5,6-Dihydro-5-fluorouracil; 2,3-dihydroxicinnamic acid; 3-(2,3-Dihydroxyphenyl)propanoate; Digoxin; Digoxin 16-Glucuronide; Deoxyinosine; Deleobuvir; Deleobuvir Glucuronide; Dimethylamine; Dimethyl sulfide; Dimethyl sulfoxide; 5-O-Desmethyl Donepezil; 6-O-Desmethyldonepezil; Donepezil Metabolite M11; Donepezil Metabolite M12; Donepezil Metabolite M13; Donepezil Metabolite M14; Donepezil Metabolite M9; Etravarine Dihydroxylated (M4, M5, M6); Etravarine Dihydroxylated Glucuronide; Dihydroxyvoriconazole; Dihydroxyvoriconazole Glucuronide; Dopamine; 2-deoxy-D-ribose; Deoxyuridine; Dextrorphan; Dextrorphan O-Glucuronide; Efavirenz; Efavirenz Glucuronide; Eltrombopag; Eltrombopag Glucuronide (M2); Eltrombopag M3 (Glucuronide Conjugate); Eltrombopag M4 (Glucuronide Conjugate); Estradiol c; 17beta-estradiol 3-glucosiduronic acid; Estriol c; 16-Glucuronide-estriol; Estrone cytosol; estrone 3-glucosiduronic acid; Ethanolamine; ethanesulfonate; Ethanol; Ezetimibe; Ezetimibe Glucuronide; formaldehyde; 5-Fluorocytosine; Fe2+; Fe3+; Ferrichrome; Folate; Formate; D-Fructose; D-Fructuronate; L-Fucose 1-phosphate; Fumarate; fluvastatin; fluvstatin-glucuronide; des-isopropyl-dihydro-fluvastatin-tetranor; des-isopropyl-dihydro-fluvastatin-tetranor-glucuronide; D-Glucose 6-phosphate; D-Galactose; D-Galactarate; D-Galactonate; galactitol; D-Galacturonate; D-Glucosamine; gamma-butyrobetaine; glycocholate; glucuronide-conjugate of 3-methoxy-acetaminophen; D-glucose; D-gluconate; D-glucarate(2-); D-glucuronate; L-glutamine; Galantamine; Galantamine Glucuronide; L-glutamate; Glycine; Glycyl-L-asparagine; Glycyl-L-aspartate; glycine betaine; Glycerol; Glycerol 3-phosphate; glycolate; Gly-Cys; Glycyl-L-glutamine.
Boundary reactions, extracellular space, both ways: Glycyl-L-glutamate; Glycylleucine; Glycyl-L-methionine; Glycylphenylalanine; Glycylproline; Glycyl-L-tyrosine; Gemfibrozil; Gemfibrozil 1-O-Beta-Glucuronide; Gemfibrozil M1 (4-Ring Hydroxylated Metabolite); Gemfibrozil M2 (Benzyl Alcohol Metabolite); Gemfibrozil M3 (Benzoic Acid Metabolite); M3 Glucuronide; M2 Glucuronide; M1 Glucuronide; Guanosine; glucuronide-thiomethyl-acetaminophen conjugate; proton; Hydrogen; Water; Hexadecanoate (n-C16:0); hexanesulfonate; Hg2+; L-histidine; Hesperetin; Hesperetin 3,7-Diglucuronide; Hesperetin 3-O-Glucuronide (Aglycone Of Hesperidin); Hesperetin 3-O-Sulfate; Hesperetin 3-O-Glucuronide 7-Sulfate; Hesperetin 7-O-Glucuronide (Aglycone Of Hesperidin); Hesperetin 7-O-Sulfate; Hesperetin 7-O-Glucuronide 3-Sulfate; Hypoxanthine; ibuprofen-S; ibuprofen acyl glucuronide; L-Idonate; L-isoleucine; Indomethacin; Indomethacin Glucuronide; indole-3-acetate; Indole; Inosine; Indinavir; Indanyl Glucuronide M1; Isethionic acid; Isoniazid; Isosorbide 5-Mononitrate; Isosorbide 5-Mononitrate 2-Beta-D-Glucuronide; potassium; Ketoprofen (2-(3-Benzoylphenyl)Propionic Acid); Ketoprofen Glucuronide; D-lactate; L-lactate; Lactulose; Lactose; L-leucine; Losartan-E3174/ losartan-M6; Losartan; Losartan-N1-glucuronide; Losartan-M4 (glucuronide derivative); Losartan-N2-glucuronide / Losartan-M7; L-lysine; L-malate; Maltose; Maltohexaose; maltotriose; D-Mannose; D-Mannose 6-phosphate; mannotriose (beta-1,4); Midazolam; Midazolam Glucuronide; Midazolam-Glucuronide; Melibiose; methanol; D-Methionine; L-methionine; L-methionyl-L-alanine; L-methionine-R-sulfoxide; L-Methionine Sulfoxide; magnesium; Misonidazole; Misonidazole Glucuronide; Mn2+; D-Mannitol; 3-(n-Morpholino)Propanesulfonic Acid; Menaquinone 7; Menaquinone 8; Morphine; Morphine 3-Glucuronide; Morphine 6-Glucuronide; methanesulfonate; Metronidazole; Metronidazole Beta-D-Glucuronide; Sodium; Nicotinate; Nicotinamide; Nitrosochloramphenicol; Ammonium; NMN; Nitrite; Nitrate; Nisoldipine (M5); Nisoldipine (M5) Glucuronide; Norverapamil; Norverapamil Glucuronide; Nitrazepam, Benzalin, Neozepam; O2; octadecanoate (n-C18:0); O-Desmethylepigalantamine; O-Desmethylepigalantamine Glucuronide; O-Desmethylgalantamine; O-Desmethylgalantamine Glucuronide; Etravarine Monohydroxylated (M1, M2, M3); Etravarine Monohydroxylated Glucuronide (M7); P-Hydroxyphenobarbital; Phenobarbital O-Glucuronide; Ornithine; oxalate(2-); phenylacetate; Lead; p-Cresol; L-phenylalanine; Protoheme; p-hydroxyphenylpropionic acid; 3-(3-Hydroxyphenyl)Propionate Glucuronide; Phenacetin Glucuronide; hydrogenphosphate; Pimelate; (R)-Pantothenate; Propionate; Diphosphate; Phenylpropanoate; L-proline; Probenecid; Probenecid Acyl Beta-D-Glucuronide; Prontosil; Prontosil Glucuronide; Propranolol; Propranolol Glucuronide; Paroxetine Mi; Paroxetine Mii; Paroxetine Mii Glucuronide; Paroxetine Mi Glucuronide; Putrescine; pitavastatin; pitavastatin-glucuronide; pravastatin; pravastatin glucuronide; Pyridoxamine; Pyridoxal; Pyridoxine.
Boundary reactions, extracellular space, both ways: Ubiquinone-8; R406; Lactam N-Glucuronide Of R406; R529; Glucuronide R529; R788 (Fostamatinib); Regorafenib; regorafenib-N-ß-glucuronide; Repaglinide; Repaglinide Acyl-Beta-D-Glucuronide; D-ribose; Riboflavin; L-Rhamnose; SKF 104557 (N-Despropyl Ropinirole); SKF 104557 Carbamyl Glucuronide; SKF 96990; SKF 96990 Glucuronide; Hydroxy Ropinirole; SKF 89124 Glucuronide; rosuvastatin; rosuvastatin-glucuronide; Salicin; Sb-611855 (Intermediate Of M3); Sb_Y (Intermediate Of M4); D-glucitol; SCH 488128; SCH 57871; SCH 57871 Glucuronide; selenate; selenite; D-serine; L-serine; Nw 1689 (N-Dealkylated Safinamide); Nw 1689 Acyl Glucuronide; Sulfathiazole; Sulfathiazole Glucuronide; Siroheme; simvastatin-acyl-glucuronide; 2-Sulfamoylacetylphenol; 2-Sulfamoylacetylphenol Glucuronide; simvastatin dihydroxy acid form; SN-38; SN38 glucuronide; sulfate; Spermidine; Sulfinpyrazone; Sulfinpyrazone Glucuronide; Sulfinpyrazone Sulfone; Sulfinpyrazone Sulfone Glucuronide; Sitagliptin; Sitagliptin M3 (Ether Glucuronide Conjugate Of A Hydroxylated Derivative); Sitagliptin M4 (N-Carbomyl Glucuronide Conjugate); Stachyose; Succinate; Sucrose; sulfoacetate; D-Tagaturonate; N-(2-Methyl-3-Chlorophenyl)-Anthranilic Acid; Taurine; taurocholate; taurochenodeoxycholate; Taurodeoxycholic acid; Troglitazone; Troglitazone Glucuronide; 5,6,7,8-Tetrahydrofolate; Thiamin; L-threonine; thiomethyl-sulphoxide-conjugate-acetaminophen; Thymidine; Tolfenamic Acid; Tolfenamic Acid 1A; Tolfenamic Acid 1B; Tolfenamic Acid 1X; Tolfenamic Acid 2; Tolfenamic Acid 2A; Tolfenamic Acid 3; Tolfenamic Acid 4; N-(2-Hydroxymethyl-3-Chlorophenyl)-Anthranilic Acid; N-(2-Hydroxymethyl-3-Chloro-4-Hydroxyphenyl)-Anthranilic Acid; N-(2-Formyl-3-Chlorophenyl) Anthranilic Acid; N-(2-Methyl-3- Chloro-4-Hydroxyphenyl)-Anthranilic Acid; Tolfenamic Acid M4A; N-(2-Methyl-3-Chloro-5-Hydroxyphenyl)-Anthranilic Acid; Tolfenamic Acid M5A; Tolfenamic Acid M5B; N-(2-Carboxy-3-Chlorophenyl)-Anthranilic Acid; N-(2-Methyl-3-Chloro-4-Metoxyphenyl)-Anthranilic Acid; Telmisartan; Telmisartan Glucuronide; trimethylamine; thiomethyl-conjugate-acetaminophen; Trimethylamine N-oxide; Tolcapone; Tolcapone N-Acetyl Amino Metabolite; Tolcapone N-Acetyl Amino Glucuronide; Tolcapone Amine Derivative; Tolcapone Amine Glucuronide; Tolcapone 3-Beta-D-Glucuronide; Tempol 1-O-Glucuronide And 4-O-Glucoside; Tempol 4-O-Glucoside; Tempol 4-O-Glucuronide; Tempol Hydroxylamine; Trehalose; L-tryptophan; thiomethyl-sulphoxide-acetaminophen-glucuronide; thiosulfate(2-); tetradecanoate (n-C14:0); L-tyrosine; uracil; Uridine; L-valine; Xanthine; xanthosine; aldehydo-D-xylose; Zinc.
Boundary reactions, cytosol, both ways: Produced biomass; 5,6-Dimethylbenzimidazole; Sulfur; Thiocarboxy-[ThiS protein].